AGORA2 Yersinia enterocolitica IP2222: Toluene degradation
Organism: Yersinia enterocolitica IP2222
4 reactions and 4 genes.

- (Hydroxymethylphenyl)succinyl-CoA + NAD+ ⇌ Benzoylsuccinyl-CoA + H+ + NADH in the cytosol. (3S)-3-Hydroxyacyl-CoA:NAD+ oxidoreductase, encoded by YEPO36_RS13435 or YEPO36_RS20760.
- 3-Methylbenzaldehyde + H2O + NADP+ ⇌ 2 H+ + m-toluate + NADPH in the cytosol. 3-Methylbenzaldehyde: NADP+ Oxidoreductase, encoded by WP_019079002.1.
- Benzaldehyde + H2O + NADP+ ⇌ benzoate + 2 H+ + NADPH in the cytosol. benzaldehyde:NADP+ oxidoreductase, encoded by WP_019079002.1.
- 4-Methylmuconolactone ⇌ 3-Methylmuconolactone in the cytosol. 4-Carboxymethyl-4-methylbut-2-en-1,4-olide methylmutase, encoded by WP_019081250.1.

Genes: YEPO36_RS13435, YEPO36_RS20760, WP_019079002.1, WP_019081250.1